Organism: Homo sapiens
Category: Metabolic

Description:
A triglyceride (TG, triacylglycerol, TAG, or triacylglyceride) is an ester derived from glycerol and three fatty acids. Triglycerides are the main constituents of body fat in humans and other animals, as well as vegetable fat. They are also present in the blood to enable the bidirectional transference of adipose fat and blood glucose from the liver, and are a major component of human skin oils. (Wikipedia) De novo biosynthesis of triglycerides is also known as the phosphatidic acid pathway, and it is mainly associated with the liver and adipose tissue. All membrane-localized enzymes are coloured dark green in the image. First, dihydroxyacetone phosphate (or glycerone phosphate) from glycolysis is used by the cytosolic enzyme glycerol-3-phosphate dehydrogenase [NAD(+)] to synthesize sn-glycerol 3-phosphate. Second, the mitochondrial outer membrane enzyme glycerol-3-phosphate acyltransferase esterifies an acyl-group to the sn-1 position of sn-glycerol 3-phosphate to form 1-acyl-sn-glycerol 3-phosphate (lysophosphatidic acid or LPA). The next three steps are localized to the endoplasmic reticulum membrane. The enzyme 1-acyl-sn-glycerol-3-phosphate acyltransferase converts LPA into phosphatidic acid (1,2-diacyl-sn-glycerol 3-phosphate) by esterifying an acyl-group to the sn-2 position of the glycerol backbone. Next, magnesium-dependent phosphatidate phosphatase catalyzes the conversion of phosphatidic acid into diacylglycerol. Last, the enzyme diacylglycerol O-acyltransferase synthesizes triacylglycerol from diacylglycerol and a fatty acyl-CoA.

Reactions:
1. NADH + Dihydroxyacetone phosphate + Hydrogen Ion => NAD + Glycerol 3-phosphate; catalyst: Glycerol-3-phosphate dehydrogenase [NAD(+)], cytoplasmic (GPD1)
2. Anteisopentacosanoyl-CoA + Glycerol 3-phosphate => Coenzyme A + LPA(a-25:0/0:0); catalyst: Glycerol-3-phosphate acyltransferase 1, mitochondrial (GPAM)
3. LPA(a-25:0/0:0) + Pentadecanoyl-CoA => Coenzyme A + PA(a-25:0/15:0); catalyst: 1-acyl-sn-glycerol-3-phosphate acyltransferase alpha (AGPAT1)
4. PA(a-25:0/15:0) + Water => DG(a-25:0/15:0/0:0) + Phosphate; catalyst: Phosphatidate phosphatase LPIN1 (LPIN1)
5. DG(a-25:0/15:0/0:0) + Isododecanoyl-CoA => Coenzyme A + TG(a-25:0/15:0/i-12:0); catalyst: Diacylglycerol O-acyltransferase 1 (DGAT1)

Linked pathways:
Glycolysis via Dihydroxyacetone phosphate

Proteins:
Glycerol-3-phosphate acyltransferase 1, mitochondrial (GPAM, Q9HCL2); Glycerol-3-phosphate dehydrogenase [NAD(+)], cytoplasmic (GPD1, P21695); 1-acyl-sn-glycerol-3-phosphate acyltransferase alpha (AGPAT1, Q99943); Diacylglycerol O-acyltransferase 1 (DGAT1, O75907); Phosphatidate phosphatase LPIN1 (LPIN1, Q14693)

Metabolites:
Anteisopentacosanoyl-CoA; Coenzyme A; DG(a-25:0/15:0/0:0); Dihydroxyacetone phosphate; Glycerol 3-phosphate; Hydrogen Ion; Isododecanoyl-CoA; LPA(a-25:0/0:0); NAD; NADH; PA(a-25:0/15:0); Pentadecanoyl-CoA; Phosphate; TG(a-25:0/15:0/i-12:0); Water

References:
PMID 18238778, PMID 21873652, PMID 16214399, PMID 8944226, PMID 24549054, PMID 7772607, PMID 14702039, PMID 17974005

Pathway: De Novo Triacylglycerol Biosynthesis TG(a-25:0/15:0/i-12:0) (SMP0038868, PW039772)